382_genome (pavan-kumar-s/community_modelling): 5-methylbenzimidazolyl adenosylcobamide biosynthesis from adenosylcobinamide-GDP
Organism: an organism or community that the file does not name
6 reactions and 3 genes.

1. Nicotinate-nucleotide:dimethylbenzimidazole phospho-D-ribosyltransferase, EC 2.4.2.21
   Nicotinate ribonucleotide + Dimethylbenzimidazole ⇌ H+ + Niacin + alpha-Ribazole 5'-phosphate  (cytosol)
   Genes: NODE_1_597662_596616

2. alpha-ribazole 5-phosphate phosphatase, EC 3.1.3.73
   H2O + alpha-Ribazole 5'-phosphate → Phosphate + alpha-Ribazole  (cytosol)
   Genes: NODE_1_3926456_3925863

3. Adenosylcobalamin 5'-phosphate synthase, EC 2.7.8.26
   alpha-Ribazole + Adenosylcobinamide-GDP ⇌ H+ + GMP + Calomide  (cytosol)
   Genes: NODE_1_598417_597728

4. Nicotinate-nucleotide 5-hydroxybenzimidazole phosphoribosyltransferase, EC 2.4.2.21
   Nicotinate ribonucleotide + 5-hydroxybenzimidazole → H+ + Niacin + N1-(5-Phospho-alpha-D-ribosyl)-5-hydroxybenzimidazole  (cytosol)
   Genes: NODE_1_597662_596616

5. adenosylcobinamide-GDP ribazoletransferase, EC 2.7.8.26
   Adenosylcobinamide-GDP + N1-(5-Phospho-alpha-D-ribosyl)-5-hydroxybenzimidazole → H+ + GMP + Coalpha-[alpha-(5-hydroxybenzimidazolyl)]-Cobeta-adenosylcobamide 5'-phosphate  (cytosol)
   Genes: NODE_1_598417_597728

6. adenosylcobalamin/?-ribazole phosphatase, EC 3.1.3.73
   H2O + Coalpha-[alpha-(5-hydroxybenzimidazolyl)]-Cobeta-adenosylcobamide 5'-phosphate → Phosphate + Coalpha-[alpha-(5-hydroxybenzimidazolyl)]-Cobeta-adenosylcobamide  (cytosol)
   Genes: NODE_1_3926456_3925863